One subsystem of YT_bin_34_pep (JianfengLiu1/Biohydrogen_GEMs_iMeta), a genome-scale metabolic model of an organism or community that the file does not name: 7 reactions and 6 genes.
The model file names no subsystems; reactions are grouped by the subsystem or pathway that their identifiers have in BiGG, VMH, KEGG or MetaCyc, so a group may be only a fragment of its pathway.

- Acetaldehyde + Acetyl-CoA + H+ + Nicotinamide adenine dinucleotide - reduced <=> S-acetoin + Coenzyme A + Nicotinamide adenine dinucleotide in the cytosol. AAAN, no gene assigned.
- (R)-3-Hydroxybutanoate + Nicotinamide adenine dinucleotide <=> Acetoacetate + H+ + Nicotinamide adenine dinucleotide - reduced in the cytosol. 3-HYDROXYBUTYRATE-DEHYDROGENASE-RXN (EC 1.1.1.30), encoded by YT_bin_34_GM000007 or YT_bin_34_GM001954. Rhea 20521, 20522; KEGG R01361; MetaNetX MNXR96232.
- CO2 + H2O <=> H+ + Bicarbonate in the cytosol. HCO3 equilibration reaction (EC 4.2.1.1), encoded by YT_bin_34_GM000432 (can also be spontaneous). Rhea 10748, 10749; KEGG R00132, R10092; MetaNetX MNXR100482.
- R Acetoin + Nicotinamide adenine dinucleotide => Diacetyl + H+ + Nicotinamide adenine dinucleotide - reduced in the cytosol. Acetoin dehydrogenase (EC 1.1.1.303), encoded by YT_bin_34_GM001951 or YT_bin_34_GM001954 or YT_bin_34_GM001955. Rhea 22900, 22901; KEGG R02855; MetaNetX MNXR95419.
- Diacetyl + Nicotinamide adenine dinucleotide - reduced + H+ => R Acetoin + Nicotinamide adenine dinucleotide in the cytosol. ACTD_1, encoded by YT_bin_34_GM000656.
- R Acetoin + Nicotinamide adenine dinucleotide phosphate => Diacetyl + H+ + Nicotinamide adenine dinucleotide phosphate - reduced in the cytosol. Acetoin dehydrogenase, encoded by YT_bin_34_GM001951 or YT_bin_34_GM001955. KEGG R02856; MetaNetX MNXR95421.
- Diacetyl + Nicotinamide adenine dinucleotide - reduced + H+ => S-acetoin + Nicotinamide adenine dinucleotide in the cytosol. SAOR, encoded by YT_bin_34_GM000656.

Subsystem: Butanoate metabolism